Glyoxylate and dicarboxylate metabolism in Butyrivibrio fibrisolvens 16/4
Subsystem of AGORA 1.03 Butyrivibrio fibrisolvens 16/4, a genome-scale metabolic model of Butyrivibrio fibrisolvens 16/4. It holds 4 reactions and 6 genes.

reaction | equation | compartment | EC | gene rule | PMID
Glyoxylate Oxidase | glyoxylate + H2O + NAD+ -> 2 H+ + NADH + oxalate(2-) | cytosol | - | 657324.3.peg.2080 | -
lacaldehyde reductase (S-propane-1,2-diol forming) | H+ + (S)-lactaldehyde + NADH <-> (S)-propane-1,2-diol + NAD+ | cytosol | 1.1.1.77 | 657324.3.peg.939 | -
Phosphoglycolate Phosphatase | 2-phosphonatoglycolate(3-) + H2O -> glycolate + phosphate | cytosol | 3.1.3.18 | 657324.3.peg.1546 or 657324.3.peg.1793 | -
L(+)-tartrate dehydratase | L-tartrate -> H2O + Oxaloacetate | cytosol | 4.2.1.32 | 657324.3.peg.2811 and 657324.3.peg.2812 | -

Genes: 657324.3.peg.2080, 657324.3.peg.939, 657324.3.peg.1546, 657324.3.peg.1793, 657324.3.peg.2811, 657324.3.peg.2812